Lysine metabolism in [Ruminococcus] lactaris ATCC 29176
Subsystem of Ruminococcus lactaris ATCC 29176 (cgj-tang/MAMBO_MCMC_run), a genome-scale metabolic model of [Ruminococcus] lactaris ATCC 29176. It holds 4 reactions and 1 gene.
The model file names no subsystems; reactions are grouped by the subsystem or pathway that their identifiers have in BiGG, VMH, KEGG or MetaCyc, so a group may be only a fragment of its pathway.

- LL-2,6-Diaminoheptanedioate + 2-Oxoglutarate ⇌ L-glutamate(1-) + H2O + H+ + 2,3,4,5-Tetrahydrodipicolinate in the cytosol. L,L-diaminopimelate aminotransferase (EC 2.6.1.83), encoded by 471875.6.peg.1780.
- L-allysine → H2O + H+ + 1-piperideine-6-carboxylate in the cytosol. 2-Aminoadipate 6-semialdehyde (EC 1.4.1.18), no gene assigned.
- 6-amino-2-oxohexanoic acid ⇌ 1-piperideine-2-carboxylate + H2O in the cytosol. 6-Amino-2-oxohexanoate cyclation, no gene assigned.
- L-2-Amino-6-oxopimelate → H2O + H+ + 2,3,4,5-Tetrahydrodipicolinate in the cytosol. L-2-Amino-6-oxopimelate conversion to 2,3,4,5-Tetrahydrodipicolinate (spontaneous), no gene assigned.